Purine metabolism in an organism or community that the file does not name
Subsystem of B_bin.3 (SizheQiu/OralMicroIX), a genome-scale metabolic model of an organism or community that the file does not name. It holds 4 reactions and 1 gene.
The model file names no subsystems; reactions are grouped by the subsystem or pathway that their identifiers have in BiGG, VMH, KEGG or MetaCyc, so a group may be only a fragment of its pathway.

1. GDPDPKE
   ATP + GTP + 6 H+ → AMP + PppGpp  (cytosol)
   Genes: k141_1976759_length_7292_cov_43_8617_4

2. PPGPPDPE
   H2O + PppGpp → GTP + 7 H+ + Diphosphate  (cytosol)
   Genes: k141_1976759_length_7292_cov_43_8617_4

3. ANTDR
   ATP + Reduced FMN → DATP + FMN C17H19N4O9P + H2O  (cytosol)

4. RNTR2_2
   Reduced FMN + GTP → DGTP + FMN C17H19N4O9P + H2O  (cytosol)